reducedModel-iJO-EX_xyl-D(e)-aerobic (zakandrewking/optSwap): Glutamate Metabolism
Organism: Escherichia coli str. K-12 substr. MG1655
5 reactions and 10 genes.

- ATP + L-Glutamate + Ammonium → ADP + L-Glutamine + H+ + Phosphate in the cytosol. glutamine synthetase (EC 6.3.1.2), encoded by glnA or puuA.
- L-Glutamine + H2O → L-Glutamate + Ammonium in the cytosol. glutaminase (EC 1.4.1.13, 1.4.7.1, 3.5.1.2), encoded by pabB or glsA or glsB.
- L-Glutamate + H+ → 4-Aminobutanoate + CO2 in the cytosol. Glutamate Decarboxylase (EC 4.1.1.15), encoded by gadA or gadB.
- L-Glutamate + H2O + NADP+ ⇌ 2-Oxoglutarate + H+ + NADPH + Ammonium in the cytosol. glutamate dehydrogenase (NADP) (EC 1.4.1.13, 1.4.1.3, 1.4.1.4), encoded by gdhA.
- 2-Oxoglutarate + L-Glutamine + H+ + NADPH → 2 L-Glutamate + NADP+ in the cytosol. glutamate synthase (NADPH) (EC 1.4.1.13), encoded by gltB and gltD.